AGORA2 Escherichia coli MP021017 5: Xenobiotics metabolism
Organism: Escherichia coli MP021017 5
36 reactions and 38 genes.

reaction | equation | compartment | EC | gene rule | PMID
AMMCL: 2-Aryl-2-methylmalonate carboxy-lyase | 2-Aryl-2-methylmalonate + proton <=> 2-Arylpropionate + Carbon dioxide | cytosol | - | ECMP0210175_RS13390 or WP_001410696.1 | -
APOR: alcophosphamide:NAD+ oxidoreductase | Aldophosphamide + proton + Nicotinamide adenine dinucleotide - reduced <=> Alcophosphamide + Nicotinamide adenine dinucleotide | cytosol | - | ECMP0210175_RS06945 or ECMP0210175_RS23835 or ECMP0210175_RS01305 or WP_032197787.1 or WP_001058802.1 or ECMP0210175_RS20120 or ECMP0210175_RS08110 | -
CBZALDDH: 2-carboxybenzaldehyde dehydrogenase | Water + Nicotinamide adenine dinucleotide + o-Formylbenzoic acid <=> 2 proton + Nicotinamide adenine dinucleotide - reduced + Phthalate | cytosol | - | WP_000799956.1 or WP_001687776.1 or ECMP0210175_RS19265 | -
CHAOR: Cyclohexylamine:oxygen oxidoreductase (deaminating) | Cyclohexylamine + Water + O2 => Cyclohexanone + Hydrogen peroxide + Ammonium | cytosol | - | ECMP0210175_RS14480 or WP_001693022.1 | -
HCHACHL: (1-Hydroxycyclohexan-1-yl)acetyl-CoA cyclohexanone-lyase | (1-Hydroxycyclohexan-1-yl)acetyl-CoA <=> Acetyl-CoA + Cyclohexanone + proton | cytosol | - | ECMP0210175_RS01445 or WP_001013499.1 | -
CLPOR: cis-3-Chloro-2-propene-1-ol:NAD+ oxidoreductase | cis-3-Chloro-2-propene-1-ol + Nicotinamide adenine dinucleotide <=> cis-3-Chloroallyl aldehyde + proton + Nicotinamide adenine dinucleotide - reduced | cytosol | - | WP_032197787.1 or ECMP0210175_RS08110 or WP_001058802.1 or ECMP0210175_RS20120 or ECMP0210175_RS06945 or ECMP0210175_RS01305 or ECMP0210175_RS23835 | -
DCAMT: Malonyl-CoA:3,4-dichloroaniline N-malonyltransferase | 3,4-Dichloroaniline + Malonyl-CoA <=> N-(3,4-Dichlorophenyl)-malonamate + Coenzyme A | cytosol | - | ECMP0210175_RS08035 or WP_000187896.1 | -
DCMTHCL: Dichloromethane chloride-lyase (chloride-hydrolysing) | Dichloromethane + Water <=> 2 Hydrochloric Acid + formaldehyde | cytosol | - | ECMP0210175_RS17355 or ECMP0210175_RS21445 or WP_001688093.1 | -
FALDOR: formaldehyde:NAD+ oxidoreductase (mycothiol-formylating) | formaldehyde + Mycothiol + Nicotinamide adenine dinucleotide <=> proton + Nicotinamide adenine dinucleotide - reduced + S-Formylmycothiol | cytosol | - | ECMP0210175_RS19265 or WP_001687776.1 or WP_000799956.1 | -
DHFUAH: 5,6-dihydro-5-fluorouracil amidohydrolase | 5,6-Dihydro-5-fluorouracil + Water <=> alpha-Fluoro-beta-ureidopropionic acid + proton | cytosol | - | ECMP0210175_RS23235 | -
DOFCAH: 5-deoxy-5-fluorocytidine aminohydrolase | 5-Deoxy-5-fluorocytidine + Water + proton <=> 5-Deoxy-5-fluorouridine + Ammonium | cytosol | - | ECMP0210175_RS02285 | -
FASPIH: N-Formimino-L-aspartate iminohydrolase | Water + N-Formimino-L-aspartate <=> N-Formyl-L-aspartate + Ammonium | cytosol | - | ECMP0210175_RS02220 | -
FDOUPT: ATP:5-fluorodeoxyuridine 5-phosphotransferase | 5-Fluorodeoxyuridine + ATP <=> 5-Fluorodeoxyuridine monophosphate + ADP | cytosol | - | WP_001173673.1 | -
FUDNPT: ATP:5-fluorouridine 5-phosphotransferase | 5-Fluorouridine + ATP <=> 5-Fluorouridine monophosphate + ADP | cytosol | - | WP_001685426.1 or ECMP0210175_RS15645 | -
FUMNPRT: 5-fluorouridine monophosphate:diphosphate phospho-alpha-D-ribosyl-transferase | 5-Fluorouracil + proton + 5-Phospho-alpha-D-ribose 1-diphosphate <=> 5-Fluorouridine monophosphate + Diphosphate | cytosol | - | ECMP0210175_RS13145 or WP_001687775.1 | -
GEMPPT: ATP:guanidinoethyyl-methyl-phosphate phosphotransferase | ATP + Guanidinoethyl methyl phosphate <=> ADP + proton + N-Phosphoguanidinoethyl methyl phosphate | cytosol | - | ECMP0210175_RS13705 | -
HBZALDOR: 3-hydroxybenzaldehyde:NADP+ oxidoreductase | 3-Hydroxybenzaldehyde + Water + Nicotinamide adenine dinucleotide phosphate <=> 3-Hydroxybenzoate + 2 proton + Nicotinamide adenine dinucleotide phosphate - reduced | cytosol | - | WP_001428116.1 | -
HBZLFCL: 4-Hydroxybenzoylformate carboxy-lyase | 4-Hydroxybenzoylformate + proton <=> 4-Hydroxybenzaldehyde (iJN746) + Carbon dioxide | cytosol | - | ECMP0210175_RS10275 | -
HMR_7038: Trichloroethanol:NAD+ Oxidoreductase | Chloral Hydrate + proton + Nicotinamide adenine dinucleotide - reduced => Trichloroethanol + Water + Nicotinamide adenine dinucleotide | cytosol | 1.1.1.1 | ECMP0210175_RS23835 or ECMP0210175_RS01305 or ECMP0210175_RS06945 or ECMP0210175_RS20120 or WP_001058802.1 or ECMP0210175_RS08110 or WP_032197787.1 | -
HMSALDOR: 4-Hydroxymethylsalicylaldehyde: NAD+ Oxidoreductase | 2-Hydroxy-4-hydroxymethyl-benzaldehyde + Water + Nicotinamide adenine dinucleotide <=> 4-Hydroxymethylsalicylate + 2 proton + Nicotinamide adenine dinucleotide - reduced | cytosol | - | WP_000799956.1 or ECMP0210175_RS19265 or WP_001687776.1 | -
HNALDOR: 1-Hydroxy-2-naphthaldehyde: NAD+ Oxidoreductase | 1-Hydroxy-2-naphthaldehyde + Water + Nicotinamide adenine dinucleotide <=> 1-Hydroxy-2-naphthoate + 2 proton + Nicotinamide adenine dinucleotide - reduced | cytosol | - | WP_000799956.1 or ECMP0210175_RS19265 or WP_001687776.1 | -
HOCHCCOAH: 2-hydroxy-6-oxocyclohexane-1-carbonyl-CoA hydrolase (decyclizing) | 6-Oxo-2-hydroxycyclohexane-1-carboxyl-CoA + Water <=> 3-Hydroxypimelyl-CoA + proton | cytosol | - | ECMP0210175_RS12325 or ECMP0210175_RS01460 | -
HPTHOOR: 4-hydroxy-5-phenyltetrahydro-1,3-oxazin-2-one:NAD+ oxidoreductase | 4-Hydroxy-5-phenyltetrahydro-1,3-oxazin-2-one + Nicotinamide adenine dinucleotide <=> 5-Phenyl-1,3-oxazinane-2,4-dione + proton + Nicotinamide adenine dinucleotide - reduced | cytosol | - | WP_032197787.1 or ECMP0210175_RS08110 or ECMP0210175_RS20120 or WP_001058802.1 or ECMP0210175_RS06945 or ECMP0210175_RS01305 or ECMP0210175_RS23835 | -
IPBET: 3-Isopropylbut-3-enoyl-CoA thioesterase | 3-Isopropylbut-3-enoyl-CoA + Water <=> 3-Isopropylbut-3-enoic acid + Coenzyme A + 2 proton | cytosol | - | ECMP0210175_RS12325 or ECMP0210175_RS01460 | -
KCHCCOAH: 2-Ketocyclohexane-1-carboxyl-CoA Hydrolase | 2-Oxocyclohexane-1-carbonyl-CoA + Water <=> 2 proton + Pimeloyl-CoA | cytosol | - | ECMP0210175_RS01460 or ECMP0210175_RS12325 | -
MBZALDOR: p-Methylbenzaldehyde:NADP+ oxidoreductase | Water + Nicotinamide adenine dinucleotide phosphate + p-Formyltoluene <=> 2 proton + Nicotinamide adenine dinucleotide phosphate - reduced + Toluate | cytosol | - | WP_001428116.1 | -
MDOCPPT: ATP:5-methyldeoxycytidine-5-phosphate phosphotransferase | ATP + Deoxy-5-methylcytidylate <=> 5-Methyldeoxycytidine diphosphate + ADP | cytosol | - | WP_000224573.1 | -
MSALDOR: 3-Methylsalicylaldehyde: NAD+ Oxidoreductase | Water + 2-Hydroxy-3-methylbenzaldehyde + Nicotinamide adenine dinucleotide <=> 3-Methylsalicylate + 2 proton + Nicotinamide adenine dinucleotide - reduced | cytosol | - | WP_000799956.1 or WP_001687776.1 or ECMP0210175_RS19265 | -
NPTHALDOR: 1-Naphthaldehyde: NAD+ Oxidoreductase | 1-Naphthaldehyde + Water + Nicotinamide adenine dinucleotide <=> alpha-Naphthoic acid + 2 proton + Nicotinamide adenine dinucleotide - reduced | cytosol | - | WP_001687776.1 or ECMP0210175_RS19265 or WP_000799956.1 | -
NPTHLTOR: 2-Naphthaldehyde: NAD+ Oxidoreductase | 2-Naphthaldehyde + Water + Nicotinamide adenine dinucleotide <=> beta-Naphthoic acid + 2 proton + Nicotinamide adenine dinucleotide - reduced | cytosol | - | ECMP0210175_RS19265 or WP_001687776.1 or WP_000799956.1 | -
PCNH: Penicillin hydrolase | Water + Penicillin <=> proton + Penicilloic acid | cytosol | - | ECMP0210175_RS23235 | -
PNCLNH: Penicillin G Hydrolase | Water + Penicillin G => Benzylpenicilloic acid + proton | cytosol | - | ECMP0210175_RS23235 | -
PPDMCOR: 2-phenyl-1,3-propanediol monocarbamate:NAD+ oxidoreductase | 2-Phenyl-1,3-propanediol monocarbamate + Nicotinamide adenine dinucleotide <=> 3-Carbamoyl-2-phenylpropionaldehyde + proton + Nicotinamide adenine dinucleotide - reduced | cytosol | - | ECMP0210175_RS06945 or ECMP0210175_RS01305 or ECMP0210175_RS23835 or WP_032197787.1 or ECMP0210175_RS08110 or WP_001058802.1 or ECMP0210175_RS20120 | -
TCLPOR: trans-3-Chloro-2-propene-1-ol:NAD+ oxidoreductase | Nicotinamide adenine dinucleotide + trans-3-Chloro-2-propene-1-ol <=> proton + Nicotinamide adenine dinucleotide - reduced + trans-3-Chloroallyl aldehyde | cytosol | - | ECMP0210175_RS06945 or ECMP0210175_RS23835 or ECMP0210175_RS01305 or WP_032197787.1 or WP_001058802.1 or ECMP0210175_RS20120 or ECMP0210175_RS08110 | -
TIMNPOR: 6-thioinosine 5-monophosphate:NAD+ oxidoreductase | 6-Thioinosine 5-monophosphate + Water + Nicotinamide adenine dinucleotide <=> 6-Thioxanthine 5-monophosphate + proton + Nicotinamide adenine dinucleotide - reduced | cytosol | - | WP_001299507.1 | -
VMCNPT: ATP:viomycin O-phosphotransferase | ATP + Viomycin <=> ADP + proton + O-Phosphoviomycin | cytosol | - | WP_000002907.1 or ECMP0210175_RS22680 | -